halo_metacyc_kegg (Halo-GEM): nicotine degradation II (pyrrolidine pathway)
Organism: an organism that the file does not name
4 reactions and 4 genes.

1. nicotine dehydrogenase
   an oxidized electron carrier + (S)-nicotine => N-methylmyosmine + A(H2)  (system)
   Genes: TD01GL002060 or TD01GL002061
   Evidence: PMID 19060159

2. pseudooxynicotine oxidase;pesudooxynicotine oxidase, EC 1.4.3.24
   pseudooxynicotine + oxygen + H2O => 4-oxo-4-(pyridin-3-yl)butanal + hydrogen peroxide + methylamine  (system)
   Genes: TD01GL002060 or TD01GL002061

3. 3-succinoylsemialdehyde-pyridine dehydrogenase, EC 1.2.1.83
   4-oxo-4-(pyridin-3-yl)butanal + NADP+ + H2O => 4-oxo-4-(3-pyridyl)-butanoate + NADPH + 2 H+  (system)
   Genes: TD01GL002060 or TD01GL002061

4. succinate semialdehyde dehydrogenase;succinate-semialdehyde dehydrogenase;succinate-semialdehyde dehydrogenase (NADP+);succinate semialdehyde dehydrogenase (NADP+), EC 1.2.1.79
   NADP+ + succinate semialdehyde + H2O => NADPH + 2 H+ + succinate  (system)
   Genes: TD01GL002451 or TD01GL003370